One subsystem of Path2Models BMID000000140562, a genome-scale metabolic model of Geobacter sulfurreducens (strain ATCC 51573 / DSM 12127 / PCA): 19 reactions and 34 genes.
The model assigns no subsystems; reactions are grouped by the KEGG pathway of their KEGG reaction, so a group may be only a fragment of its pathway. Arrows are two-way because the pipeline did not curate directions.

1. D-Fructose-1,6-bisphosphate 1-phosphohydrolase, EC 3.1.3.11
   H2O + D-fructofuranose 1,6-bisphosphate(4-) <-> beta-D-fructofuranose 6-phosphate(2-) + phosphate  (intracellular)
   Genes: GSU1651 or GSU1703 or GSU2068 or MetaCyc_GH27_1668_MONOMER

2. D-Fructose 6-phosphate:D-glyceraldehyde-3-phosphate glycolaldehyde transferase, EC 2.2.1.1
   D-xylulose 5-phosphate(2-) + D-erythrose 4-phosphate(2-) <-> D-glyceraldehyde 3-phosphate + beta-D-fructofuranose 6-phosphate(2-)  (intracellular)
   Genes: GSU2918 or GSU2919 or GSU3423 or MetaCyc_GH27_2959_MONOMER or MetaCyc_GH27_2960_MONOMER or MetaCyc_GH27_3463_MONOMER

3. D-glyceraldehyde-3-phosphate:NAD+ oxidoreductase (phosphorylating), EC 1.2.1.12, 1.2.1.13, 1.2.1.59
   H(+) + NADH(2-) + 3-phosphonato-D-glyceroyl phosphate(4-) <-> D-glyceraldehyde 3-phosphate + NAD(+) + phosphate  (intracellular)
   Genes: GSU1629 or MetaCyc_GH27_1647_MONOMER

4. D-glyceraldehyde-3-phosphate aldose-ketose-isomerase, EC 5.3.1.1
   glycerone phosphate <-> D-glyceraldehyde 3-phosphate  (intracellular)
   Genes: GSU3627

5. Sedoheptulose-7-phosphate:D-glyceraldehyde-3-phosphate glycolaldehyde transferase, EC 2.2.1.1
   sedoheptulose 7-phosphate(2-) + D-glyceraldehyde 3-phosphate <-> D-xylulose 5-phosphate(2-) + D-ribose 5-phosphate  (intracellular)
   Genes: GSU2918 or GSU2919 or GSU3423 or MetaCyc_GH27_2959_MONOMER or MetaCyc_GH27_2960_MONOMER or MetaCyc_GH27_3463_MONOMER

6. D-ribose-5-phosphate aldose-ketose-isomerase, EC 5.3.1.20, 5.3.1.6
   D-ribulose 5-phosphate(2-) <-> D-ribose 5-phosphate  (intracellular)
   Genes: GSU1606 or MetaCyc_GH27_1623_MONOMER

7. D-Ribulose-5-phosphate 3-epimerase, EC 5.1.3.1
   D-xylulose 5-phosphate(2-) <-> D-ribulose 5-phosphate(2-)  (intracellular)
   Genes: GSU3374 or MetaCyc_GH27_3413_MONOMER

8. D-glyceraldehyde-3-phosphate:NADP+ oxidoreductase (phosphorylating), EC 1.2.1.13, 1.2.1.59
   H(+) + 3-phosphonato-D-glyceroyl phosphate(4-) + NADPH <-> NADP(+) + D-glyceraldehyde 3-phosphate + phosphate  (intracellular)
   Genes: GSU1629

9. D-fructose-1,6-bisphosphate D-glyceraldehyde-3-phosphate-lyase (glycerone-phosphate-forming), EC 4.1.2.13
   D-fructofuranose 1,6-bisphosphate(4-) <-> D-glyceraldehyde 3-phosphate + glycerone phosphate  (intracellular)
   Genes: MetaCyc_GH27_1254_MONOMER

10. (S)-Malate:NADP+ oxidoreductase(oxaloacetate-decarboxylating), EC 1.1.1.38, 1.1.1.39, 1.1.1.40, 4.1.1.3
   CO(2) + pyruvate + NADPH <-> NADP(+) + (S)-malate  (intracellular)
   Genes: GSU1700 or MetaCyc_GH27_1717_MONOMER

11. (S)-malate:NAD+ oxidoreductase, EC 1.1.1.299, 1.1.1.37, 1.1.1.38
   H(+) + NADH(2-) + oxaloacetate <-> NAD(+) + (S)-malate  (intracellular)
   Genes: GSU1466 or MetaCyc_GH27_1479_MONOMER

12. (S)-malate:NAD+ oxidoreductase (decarboxylating), EC 1.1.1.38, 1.1.1.39, 1.1.1.40, 4.1.1.3
   NAD(+) + (S)-malate <-> NADH(2-) + CO(2) + pyruvate  (intracellular)
   Genes: GSU2308 or GSU1700 or MetaCyc_GH27_2341_MONOMER

13. ATP:oxaloacetate carboxy-lyase (transphosphorylating;phosphoenolpyruvate-forming), EC 4.1.1.49
   CO(2) + ADP + phosphoenolpyruvate <-> ATP + oxaloacetate  (intracellular)
   Genes: GSU3385

14. L-Aspartate:2-oxoglutarate aminotransferase, EC 2.6.1.1
   oxaloacetate + L-glutamate <-> 2-oxoglutarate + L-aspartate(1-)  (intracellular)
   Genes: GSU1061 or GSU1242 or MetaCyc_GH27_1068_MONOMER or MetaCyc_GH27_1251_MONOMER

15. L-Alanine:2-oxoglutarate aminotransferase, EC 2.6.1.2
   pyruvate + L-glutamate <-> 2-oxoglutarate + L-alanine zwitterion  (intracellular)
   Genes: GSU2292 or GSU1061 or GSU1242

16. phosphate:oxaloacetate carboxy-lyase (adding phosphate;phosphoenolpyruvate-forming), EC 4.1.1.31
   H(+) + oxaloacetate + phosphate <-> CO(2) + H2O + phosphoenolpyruvate  (intracellular)
   Genes: GSU3385

17. ATP:pyruvate,phosphate phosphotransferase, EC 2.7.9.1
   pyruvate + ATP + phosphate <-> H(+) + diphosphate(3-) + AMP + phosphoenolpyruvate  (intracellular)
   Genes: GSU0580 or MetaCyc_GH27_585_MONOMER

18. (S)-malate:NADP+ oxidoreductase, EC 1.1.1.299, 1.1.1.82
   H(+) + oxaloacetate + NADPH <-> NADP(+) + (S)-malate  (intracellular)
   Genes: GSU1466

19. ATP:3-phospho-D-glycerate 1-phosphotransferase, EC 2.7.2.3
   3-phosphonato-D-glyceroyl phosphate(4-) + ADP <-> 3-phospho-D-glycerate + ATP  (intracellular)
   Genes: GSU3628 or MetaCyc_GH27_1646_MONOMER

Subsystem: Carbon fixation in photosynthetic organisms